One subsystem of AGORA2 Eubacterium sp 14 2, a genome-scale metabolic model of Eubacterium sp 14 2, version 2.01: 6 reactions and 7 genes.

- LL-2,6-Diaminoheptanedioate + 2-Oxoglutarate <=> L-glutamate + Water + proton + 2,3,4,5-Tetrahydrodipicolinate in the cytosol. L,L-diaminopimelate aminotransferase (EC 2.6.1.83), encoded by C805_RS10250.
- 2-Oxoglutarate + N-Succinyl-LL-2,6-diaminoheptanedioate <=> L-glutamate + N-Succinyl-2-L-amino-6-oxoheptanedioate in the cytosol. succinyldiaminopimelate transaminase (EC 2.6.1.17), encoded by C805_RS14495.
- LL-2,6-Diaminoheptanedioate <=> meso-2,6-Diaminoheptanedioate in the cytosol. diaminopimelate epimerase (EC 5.1.1.7), encoded by C805_RS16945 or C805_RS10245.
- meso-2,6-Diaminoheptanedioate + proton => Carbon dioxide + L-lysine in the cytosol. diaminopimelate decarboxylase (EC 4.1.1.20), encoded by C805_RS18055 or C805_RS16875.
- proton + L-lysine => 1,5-Diaminopentane + Carbon dioxide in the cytosol. lysine decarboxylase (EC 4.1.1.18), encoded by C805_RS23015.
- L-2-Amino-6-oxopimelate => Water + proton + 2,3,4,5-Tetrahydrodipicolinate in the cytosol. L-2-Amino-6-oxopimelate conversion to 2,3,4,5-Tetrahydrodipicolinate (spontaneous), no gene assigned.

Genes: C805_RS10250, C805_RS18055, C805_RS16875, C805_RS16945, C805_RS10245, C805_RS23015, C805_RS14495

Subsystem: Lysine metabolism